Stilbenoid, diarylheptanoid and gingerol biosynthesis in Sphingobacterium sp. (strain 21)
Subsystem of Path2Models BMID000000141825, a genome-scale metabolic model of Sphingobacterium sp. (strain 21). It holds 1 reaction and 1 gene.
The model assigns no subsystems; reactions are grouped by the KEGG pathway of their KEGG reaction, so a group may be only a fragment of its pathway. Arrows are two-way because the pipeline did not curate directions.

- H(+) + S-adenosyl-L-homocysteine + feruloyl-CoA <=> S-adenosyl-L-methionine + caffeoyl-CoA in the intracellular. S-Adenosyl-L-methionine:caffeoyl-CoA 3-O-methyltransferase (EC 2.1.1.104), encoded by MetaCyc_GH04_780_MONOMER.